Terpenoid backbone biosynthesis in Lacticaseibacillus camelliae DSM 22697 = JCM 13995
Subsystem of Lactobacillus camelliae DSM 22697 = JCM 13995 (Tjmoutinho/Lactobacillus), a genome-scale metabolic model of Lacticaseibacillus camelliae DSM 22697 = JCM 13995. It holds 10 reactions and 12 genes.
The model file names no subsystems; reactions are grouped by the subsystem or pathway that their identifiers have in BiGG, VMH, KEGG or MetaCyc, so a group may be only a fragment of its pathway.

- ATP + 4--cytidine5-diphospho-2-C-methyl-D-erythritol <=> ADP + H+ + 2-phospho-4--cytidine5-diphospho-2-C-methyl-D-erythritol in the cytosol. ATP:4-(Cytidine 5'-diphospho)-2-C-methyl-D-erythritol 2-phosphotransferase (EC 2.7.1.148), encoded by 1423730_._4_._peg_._2141.
- ATP + Mevalonic acid <=> ADP + H+ + 5-phosphomevalonate in the cytosol. ATP:(R)-mevalonate 5-phosphotransferase (EC 2.7.1.36), encoded by 1423730_._4_._peg_._426 or (1423730_._4_._peg_._1286 or 1423730_._4_._peg_._2357).
- ATP + H+ + 5-phosphomevalonate <=> ADP + 5-diphosphomevalonate in the cytosol. ATP:(R)-5-phosphomevalonate phosphotransferase (EC 2.7.4.2), encoded by 1423730_._4_._peg_._2231.
- ATP + 5-diphosphomevalonate => ADP + Phosphate + CO2 + Isopentenyldiphosphate in the cytosol. ATP:(R)-5-diphosphomevalonate carboxy-lyase (adding ATP; isopentenyl-diphosphate-forming) (EC 4.1.1.33), encoded by 1423730_._4_._peg_._427.
- Isopentenyldiphosphate + Farnesyldiphosphate => PPi + H+ + Geranylgeranyl diphosphate in the cytosol. trans,trans-Farnesyl-diphosphate:isopentenyl-diphosphate farnesyltranstransferase (EC 2.5.1.29), encoded by 1423730_._4_._peg_._1692 or 1423730_._4_._peg_._1693.
- Isopentenyldiphosphate <=> DMAPP in the cytosol. Isopentenyl-diphosphate delta3-delta2-isomerase (EC 5.3.3.2), encoded by 1423730_._4_._peg_._428.
- Isopentenyldiphosphate + DMAPP => PPi + H+ + Geranyldiphosphate in the cytosol. Dimethylallyl-diphosphate:isopentenyl-diphosphate (EC 2.5.1.1), encoded by 1423730_._4_._peg_._1212.
- Isopentenyldiphosphate + Geranyldiphosphate => PPi + H+ + Farnesyldiphosphate in the cytosol. Geranyl-diphosphate:isopentenyl-diphosphate geranyltrans-transferase (EC 2.5.1.10), encoded by 1423730_._4_._peg_._1212 or 1423730_._4_._peg_._1212.
- 8 Isopentenyldiphosphate + Farnesyldiphosphate <=> 8 PPi + 8 H+ + Bactoprenyl diphosphate in the cytosol. Undecaprenyl diphosphate synthase (EC 2.5.1.31), encoded by 1423730_._4_._peg_._1962.
- 2 NAD + CoA + Mevalonic acid <=> 2 NADH + 2 H+ + HMG-CoA in the cytosol. (R)-Mevalonate:NAD+ oxidoreductase (CoA-acetylating) (EC 1.1.1.88), encoded by 1423730_._4_._peg_._2443.

Genes: 1423730_._4_._peg_._1692, 1423730_._4_._peg_._1693, 1423730_._4_._peg_._428, 1423730_._4_._peg_._2141, 1423730_._4_._peg_._427, 1423730_._4_._peg_._426, 1423730_._4_._peg_._1286, 1423730_._4_._peg_._2357, 1423730_._4_._peg_._2443, 1423730_._4_._peg_._1212, 1423730_._4_._peg_._2231, 1423730_._4_._peg_._1962